Sphingolipid metabolism in Escherichia coli DEC3D
Subsystem of AGORA2 Escherichia coli DEC3D, a genome-scale metabolic model of Escherichia coli DEC3D, version 2.01. It holds 13 reactions and 8 genes.

1. N-Acetyl-D-galactosaminyl-(N-acetylneuraminyl)-D-galactosyl-D-glucosylceramide Hydrolase (AGAGGCERH)
   N-Acetyl-D-galactosaminyl-1,4-beta-N-acetylneuraminyl-2,3-alpha-D- galactosyl-1,4-beta-D-glucosylceramide + H2O ⇌ N-acetylneuraminate + GA2  (cytosol)
   Genes: WP_000871478.1

2. (N-Acetylneuraminyl)-D-galactosyl-D-glucosylceramide hydrolase (DGALGCH)
   beta-D-Galactosyl-1,4-beta-D-glucosylceramide + N-acetylneuraminate ⇌ alpha-N-acetylneuraminosyl-(2->3)-beta-D-galactosyl-(1->4)-beta-D-glucosylceramide(1-) + H2O  (cytosol)
   Genes: WP_000871478.1

3. beta-D-Galactosyl-1,4-beta-D-glucosylceramide galactohydrolase (BGBGCGH)
   beta-D-Galactosyl-1,4-beta-D-glucosylceramide + H2O ⇌ D-Galactose + D-glucosyl-N-acylsphingosine  (cytosol)
   Genes: WP_000177948.1 or BC43_RS22725

4. beta-D-Galactosyl-1,4-beta-D-glucosylceramide galactohydrolase (BGSLGCGH)
   beta-D-Galactosyl-1,4-beta-D-glucosylceramide + H2O ⇌ beta D-Galactose + D-glucosyl-N-acylsphingosine  (cytosol)
   Genes: BC43_RS22725 or WP_000177948.1

5. Phosphatidate Phosphatase (HMR_0767), EC 3.1.3.4
   ceramide 1-phosphate(2-) + H2O → N-acylsphingosine + phosphate  (cytosol)
   Genes: WP_001302045.1

6. Sphingomyelin Synthase (Homo Sapiens) (SMS)
   N-acylsphingosine + Phosphatidylcholine → diglyceride + sphingomyelin betaine  (cytosol)
   Genes: WP_000461646.1
   MetaNetX MNXR104453

7. Sphingomyelin Phosphodiesterase (HMR_0795), EC 3.1.4.12
   H2O + sphingomyelin betaine → choline phosphate(1-) + N-acylsphingosine + H+  (cytosol)
   Genes: BC43_RS01775

8. S-Adenosyl-L-Methionine:Phosphodimethylethanolamine N-Methyltransferase (r0789), EC 2.1.1.103
   Phosphodimethylethanolamine + S-Adenosyl-L-methionine ⇌ S-Adenosyl-L-homocysteine + choline phosphate(1-)  (cytosol)
   Genes: WP_000139120.1
   KEGG R06869; MetaNetX MNXR105386

9. S-Adenosyl-L-Methionine:Methylethanolamine Phosphate N-Methyltransferase (r0788), EC 2.1.1.103
   N-methylethanolaminium phosphate(1-) + S-Adenosyl-L-methionine ⇌ Phosphodimethylethanolamine + S-Adenosyl-L-homocysteine + 2 H+  (cytosol)
   Genes: WP_000139120.1
   KEGG R06868; MetaNetX MNXR105385

10. Phosphatidate Phosphatase (HMR_0775), EC 3.1.3.4
   H2O + sphingosine 1-phosphate(1-) → phosphate + sphingosine(1+)  (cytosol)
   Genes: WP_001302045.1

11. Sialidase, Cytosol (Neu2) (NEU21)
   N-acetylneuraminosyl-D-galactosyl-N-acetyl-D-galactosaminyl-(N-acetylneuraminosyl)-D-galactosyl-D-glucosylceramide dianion + H2O → N-acetylneuraminate + ganglioside GM1  (cytosol)
   Genes: WP_000871478.1

12. Serine C-Palmitoyltransferase (SERPT), EC 2.3.1.50
   H+ + Palmitoyl-CoA (n-C16:0CoA) + L-serine → (2S)-1-hydroxy-3-oxooctadecan-2-aminium + CO2 + CoA  (cytosol)
   Genes: WP_000184851.1
   KEGG R01281; MetaNetX MNXR104347

13. 3-Sn-Phosphatidate Phosphohydrolase Sphingolipid Metabolism (r0787), EC 3.1.3.4
   H2O + (2S,3R)-2-azaniumyl-3-hydroxyoctadecyl phosphate → phosphate + sphinganine(1+)  (cytosol)
   Genes: WP_001302045.1

Genes: WP_000871478.1, WP_000177948.1, BC43_RS22725, WP_001302045.1, BC43_RS01775, WP_000184851.1, WP_000461646.1, WP_000139120.1